Cardiolipin Biosynthesis CL(15:0/18:2(9Z,11Z)/i-24:0/i-24:0) (SMP0662542)

Organism: Rattus norvegicus
Category: Metabolite Pathway / Metabolic
Propagated by homology from SMP0222026

Description
Cardiolipin (CL) is an important component of the inner mitochondrial membrane where it constitutes about 20% of the total lipid composition. It is essential for the optimal function of numerous enzymes that are involved in mitochondrial energy metabolism (Wikipedia). Cardiolipin biosynthesis occurs mainly in the mitochondria, but there also exists an alternative synthesis route for CDP-diacylglycerol that takes place in the endoplasmic reticulum. This second route may supplement this pathway. All membrane-localized enzymes are coloured dark green in the image. First, dihydroxyacetone phosphate (or glycerone phosphate) from glycolysis is used by the cytosolic enzyme glycerol-3-phosphate dehydrogenase [NAD(+)] to synthesize sn-glycerol 3-phosphate. Second, the mitochondrial outer membrane enzyme glycerol-3-phosphate acyltransferase esterifies an acyl-group to the sn-1 position of sn-glycerol 3-phosphate to form 1-acyl-sn-glycerol 3-phosphate (lysophosphatidic acid or LPA). Third, the enzyme 1-acyl-sn-glycerol-3-phosphate acyltransferase converts LPA into phosphatidic acid (PA or 1,2-diacyl-sn-glycerol 3-phosphate) by esterifying an acyl-group to the sn-2 position of the glycerol backbone. PA is then transferred to the inner mitochondrial membrane to continue cardiolipin synthesis. Fourth, magnesium-dependent phosphatidate cytidylyltransferase catalyzes the conversion of PA into CDP-diacylglycerol. Fifth, CDP-diacylglycerol--glycerol-3-phosphate 3-phosphatidyltransferase synthesizes phosphatidylglycerophosphate (PGP). Sixth, phosphatidylglycerophosphatase and protein-tyrosine phosphatase dephosphorylates PGP to form phosphatidylglycerol (PG). Last, cardiolipin synthase catalyzes the synthesis of cardiolipin by transferring a phosphatidyl group from a second CDP-diacylglycerol to PG. It requires a divalent metal cation cofactor.

References
PMID 15057822, PMID 22673903, PMID 15489334, PMID 15632090